Reactions with no subsystem in Corynebacterium jeikeium (strain K411) (part 1 of 5)
Subsystem of Path2Models BMID000000141918, a genome-scale metabolic model of Corynebacterium jeikeium (strain K411). It holds 635 reactions and 330 genes.

1. O3-acetyl-L-serine:thiosulfate 2-amino-2-carboxyethyltransferase (reducing, L-cysteine-forming) (MNXR15807_i), EC 2.5.1.47, 2.5.1.49, 4.2.99.8
   H(+) + thioredoxin + trioxidosulfanidosulfate(1-) + O-acetyl-L-serine zwitterion <-> thioredoxin disulfide + acetate + L-cysteine zwitterion + HSO(3)(-)  (intracellular)
   Genes: jk0394 or jk1694

2. citrate oxaloacetate-lyase (forming acetate from the pro-S carboxymethyl group of citrate) (MNXR1171_i), EC 4.1.3.6
   citrate <-> acetate + oxaloacetate  (intracellular)
   Genes: jk1547 or jk0426 or MetaCyc_GJ8V_1595_MONOMER

3. MNXR20224_i, EC 6.2.1.22
   acetate + ATP + a [citrate-lyase] (thiol form) <-> diphosphate(3-) + AMP + a [citrate-lyase] (acetyl form)  (intracellular)

4. MNXR19391_i, EC 2.3.1.49
   S-acetylphosphopantotheine(2-) + a [citrate-lyase] (thiol form) <-> D-pantetheine 4'-phosphate + a [citrate-lyase] (acetyl form)  (intracellular)

5. MNXR20227_i, EC 3.1.2.16
   6 H2O + a [citrate-lyase] (acetyl form) <-> 6 acetate + a [citrate-lyase] (thiol form)  (intracellular)

6. MNXR20754_i, EC 4.99.1.2
   H(+) + phenylmercury acetate <-> Hg(2+) + benzene + acetate  (intracellular)

7. MNXR20229_i, EC 2.8.3.10
   citrate + a [citrate-lyase] (acetyl form) <-> a [citrate-lyase] (citryl form) + acetate  (intracellular)
   Genes: MetaCyc_GJ8V_1595_MONOMER

8. MNXR20228_i, EC 4.1.3.34
   oxaloacetate + a [citrate-lyase] (acetyl form) <-> a [citrate-lyase] (citryl form)  (intracellular)
   Genes: MetaCyc_GJ8V_1595_MONOMER

9. MNXR62394_i, EC 1.2.5.1
   H2O + pyruvate + L-glutamine residue <-> CO(2) + an ubiquinol + acetate  (intracellular)
   Genes: MetaCyc_GJ8V_744_MONOMER

10. MNXR63948_i, EC 1.3.5.2, 1.3.99.11
   (S)-dihydroorotate + L-glutamine residue <-> an ubiquinol + orotate  (intracellular)
   Genes: MetaCyc_GJ8V_373_MONOMER or MetaCyc_GJ8V_993_MONOMER

11. MNXR62045_i, EC 1.6.5.3
   5 H(+) + NADH(2-) + L-glutamine residue <-> 4 H(+) + an ubiquinol + NAD(+)  (intracellular)
   Genes: MetaCyc_GJ8V_2041_MONOMER or MetaCyc_GJ8V_2043_MONOMER

12. MNXR61449_i, EC 1.10.2.2
   2 a reduced c-type cytochrome + L-glutamine residue <-> an ubiquinol + 2 ferricytochrome c  (intracellular)
   Genes: MetaCyc_GJ8V_751_MONOMER

13. MNXR64189_i, EC 1.3.5.1
   succinate(2-) + L-glutamine residue <-> an ubiquinol + fumarate(2-)  (intracellular)
   Genes: MetaCyc_GJ8V_1981_MONOMER

14. MNXR63900_i, EC 1.1.5.3
   L-glutamine residue + sn-glycerol 3-phosphate(2-) <-> an ubiquinol + glycerone phosphate  (intracellular)

15. MNXR61961_i, EC 1.1.5.2
   beta-D-glucose + L-glutamine residue <-> an ubiquinol + D-glucono-1,5-lactone  (intracellular)

16. MNXR21689_i
   fluoroacetaldehyde + glycerone phosphate <-> 5-fluoro-5-deoxy-d-ribulose-1-phosphate  (intracellular)

17. MNXR21688_i, EC 5.3.1.-
   5-fluoro-5-deoxy-D-ribose-1-phosphate <-> 5-fluoro-5-deoxy-d-ribulose-1-phosphate  (intracellular)

18. succinate:acceptor oxidoreductase (MNXR56677_i), EC 1.3.99.1
   AH2 + fumarate(2-) <-> succinate(2-) + an oxidized electron acceptor  (intracellular)
   Genes: jk1927 or jk1928 or jk1929 or MetaCyc_GJ8V_1980_MONOMER or MetaCyc_GJ8V_1982_MONOMER

19. MNXR62089_i, EC 1.1.99.-
   octan-1-ol + an oxidized electron acceptor <-> AH2 + octanal  (intracellular)
   Genes: MetaCyc_GJ8V_1231_MONOMER

20. MNXR62678_i, EC 1.3.99.-
   3-oxo-23,24-bisnorchol-4-en-22-oyl-CoA + an oxidized electron acceptor <-> 3-oxo-23,24-bisnorchol-4,17(20)-dien-22-oyl-CoA + AH2  (intracellular)

21. MNXR22339_i, EC 4.2.1.-
   3-oxo-23,24-bisnorchol-4,17(20)-dien-22-oyl-CoA + H2O <-> 3-oxo-23,24-bisnorchol-4-en-17-ol-22-oyl-CoA  (intracellular)

22. MNXR62679_i, EC 2.3.1.-
   androstenedione + propanoyl-CoA <-> 3-oxo-23,24-bisnorchol-4-en-17-ol-22-oyl-CoA  (intracellular)

23. MNXR62673_i, EC 1.3.99.-
   3-oxochol-4-en-24-oyl-CoA + an oxidized electron acceptor <-> 3-oxochol-4,22-dien-24-oyl-CoA + AH2  (intracellular)

24. MNXR22323_i, EC 4.2.1.-
   3-oxochol-4,22-dien-24-oyl-CoA + H2O <-> 22-hydroxy-3-oxochol-4-en-24-oyl-CoA  (intracellular)

25. MNXR22324_i, EC 1.1.1.35
   H(+) + NADH(2-) + 3,22-dioxochol-4-en-24-oyl-CoA <-> NAD(+) + 22-hydroxy-3-oxochol-4-en-24-oyl-CoA  (intracellular)

26. 2-Propyn-1-al:NAD+ oxidoreductase (MNXR15207_i), EC 1.2.1.3
   H2O + prop-2-ynal + NAD(+) <-> 2 H(+) + NADH(2-) + propynoate  (intracellular)
   Genes: jk0202

27. pyruvate:NAD+ 2-oxidoreductase (CoA-acetylating) (MNXR4132_i), EC 1.2.1.-, 1.2.1.51, 1.2.4.1, 1.8.1.4, 2.3.1.12
   CoA + pyruvate + NAD(+) <-> NADH(2-) + CO(2) + acetyl-CoA(4-)  (intracellular)
   Genes: jk0661 or jk1936 or MetaCyc_GJ8V_744_MONOMER

28. Acetyl-CoA:carbon-dioxide ligase (ADP-forming) (MNXR48676_i), EC 6.4.1.2
   acetyl-CoA(4-) + Carboxybiotin-carboxyl-carrier protein <-> malonyl-CoA(5-) + Holo-[carboxylase]  (intracellular)
   Genes: jk0405 or jk1550 or jk1669

29. biotin-carboxyl-carrier-protein:carbon-dioxide ligase (ADP-forming) (MNXR48675_i), EC 6.3.4.14
   ATP + bicarbonate + Holo-[carboxylase] <-> Carboxybiotin-carboxyl-carrier protein + ADP + phosphate  (intracellular)
   Genes: jk0405 or jk1550 or jk1669

30. MNXR61995_i, EC 2.3.1.16
   CoA + 3-oxo-fatty acyl-CoA(4-) <-> acetyl-CoA(4-) + a 2,3,4-saturated fatty acyl CoA  (intracellular)
   Genes: MetaCyc_GJ8V_1591_MONOMER

31. MNXR62267_i, EC 1.3.3.6
   dioxygen + a 2,3,4-saturated fatty acyl CoA <-> hydrogen peroxide + a trans-2-enoyl-CoA  (intracellular)
   Genes: MetaCyc_GJ8V_1994_MONOMER

32. MNXR20332_i, EC 5.3.3.8
   a cis-3-enoyl-CoA <-> a trans-2-enoyl-CoA  (intracellular)
   Genes: MetaCyc_GJ8V_165_MONOMER

33. MNXR20070_i, EC 1.3.3.6
   dioxygen + acyl-CoA <-> hydrogen peroxide + a trans-2-enoyl-CoA  (intracellular)
   Genes: MetaCyc_GJ8V_1994_MONOMER

34. MNXR61857_i, EC 1.3.8.-
   an oxidized electron-transfer flavoprotein + a 2,3,4-saturated fatty acyl CoA <-> a reduced electron-transfer flavoprotein + a trans-2-enoyl-CoA  (intracellular)
   Genes: MetaCyc_GJ8V_200_MONOMER or MetaCyc_GJ8V_235_MONOMER or MetaCyc_GJ8V_301_MONOMER or MetaCyc_GJ8V_302_MONOMER or MetaCyc_GJ8V_1454_MONOMER or MetaCyc_GJ8V_1508_MONOMER or MetaCyc_GJ8V_1525_MONOMER or MetaCyc_GJ8V_1597_MONOMER

35. MNXR20180_i, EC 1.3.8.1
   crotonoyl-CoA(4-) + a reduced electron-transfer flavoprotein <-> an oxidized electron-transfer flavoprotein + butanoyl-CoA  (intracellular)

36. MNXR36760_i, EC 1.3.8.5
   an oxidized electron-transfer flavoprotein + 2-methylbutanoyl-CoA <-> a reduced electron-transfer flavoprotein + 2-methylbut-2-enoyl-CoA  (intracellular)

37. MNXR63112_i, EC 1.3.8.7
   an oxidized electron-transfer flavoprotein + decanoyl-CoA <-> a reduced electron-transfer flavoprotein + trans-dec-2-enoyl-CoA  (intracellular)
   Genes: MetaCyc_GJ8V_200_MONOMER or MetaCyc_GJ8V_235_MONOMER or MetaCyc_GJ8V_301_MONOMER or MetaCyc_GJ8V_302_MONOMER or MetaCyc_GJ8V_1454_MONOMER or MetaCyc_GJ8V_1508_MONOMER or MetaCyc_GJ8V_1525_MONOMER or MetaCyc_GJ8V_1597_MONOMER

38. MNXR62459_i, EC 1.3.8.7
   an oxidized electron-transfer flavoprotein + a medium-chain 2,3,4-saturated fatty acyl CoA <-> a reduced electron-transfer flavoprotein + a medium-chain trans-2,3-dehydroacyl-CoA  (intracellular)
   Genes: MetaCyc_GJ8V_200_MONOMER or MetaCyc_GJ8V_235_MONOMER or MetaCyc_GJ8V_301_MONOMER or MetaCyc_GJ8V_302_MONOMER or MetaCyc_GJ8V_1454_MONOMER or MetaCyc_GJ8V_1508_MONOMER or MetaCyc_GJ8V_1525_MONOMER or MetaCyc_GJ8V_1597_MONOMER

39. MNXR20300_i, EC 1.3.1.34
   H(+) + trans-Δ2, cis-Δ4-decadienoyl-CoA + NADPH <-> NADP(+) + trans-dec-2-enoyl-CoA  (intracellular)
   Genes: MetaCyc_GJ8V_78_MONOMER

40. MNXR3146_i, EC 1.1.1.86
   H(+) + (S)-2-hydroxy-2-ethyl-3-oxobutanoate + NADPH <-> (2R,3R)-2,3-dihydroxy-3-methylpentanoate + NADP(+)  (intracellular)
   Genes: MetaCyc_GJ8V_1343_MONOMER

41. MNXR23894_i
   H(+) + a cis-vaccen-2-enoyl-[acp] + NADPH <-> a cis-vaccenoyl-[acp] + NADP(+)  (intracellular)

42. MNXR37890_i, EC 3.1.2.14
   H(+) + cis-vaccenate + holo-[acyl-carrier protein] <-> a cis-vaccenoyl-[acp] + H2O  (intracellular)

43. MNXR20967_i, EC 1.3.1.10
   H(+) + a trans-Δ3-cis-Δ7-tetradecenoyl-[acp] + NADPH <-> a cis-Δ7-tetradecenoyl-[acp] + NADP(+)  (intracellular)

44. MNXR37316_i, EC 2.3.1.41
   a 3-oxo-cis-Δ9-hexadecenoyl-[acp] + CO(2) + holo-[acyl-carrier protein] <-> a cis-Δ7-tetradecenoyl-[acp] + a malonyl-[acp]  (intracellular)

45. MNXR36778_i, EC 2.3.1.179
   a 3-oxo-cis-vaccenoyl-[acp] + CO(2) + holo-[acyl-carrier protein] <-> a palmitoleoyl-[acp] + a malonyl-[acp]  (intracellular)

46. MNXR37888_i, EC 3.1.2.14
   H2O + a palmitoleoyl-[acp] <-> H(+) + holo-[acyl-carrier protein] + palmitoleate  (intracellular)

47. MNXR37315_i, EC 2.3.1.41
   a 3-oxo-cis-Δ7-tetradecenoyl-[acp] + CO(2) + holo-[acyl-carrier protein] <-> a cis-Δ5-dodecenoyl-[acp] + a malonyl-[acp]  (intracellular)

48. MNXR24132_i, EC 1.3.1.10
   H(+) + a trans-Δ3-cis-Δ5-dodecenoyl-[acp] + NADPH <-> a cis-Δ5-dodecenoyl-[acp] + NADP(+)  (intracellular)

49. MNXR20971_i, EC 1.3.1.10
   H(+) + a trans-Δ3-cis-Δ9-hexadecenoyl-[acp] + NADPH <-> NADP(+) + a palmitoleoyl-[acp]  (intracellular)

50. MNXR61626_i, EC 1.1.1.157
   H(+) + NADPH + acetoacetyl-CoA <-> (S)-3-hydroxybutanoyl-CoA(4-) + NADP(+)  (intracellular)
   Genes: MetaCyc_GJ8V_613_MONOMER

51. MNXR61944_i, EC 2.3.1.86
   H(+) + NADH(2-) + acetyl-CoA(4-) + NADPH + malonyl-CoA <-> CoA + CO(2) + acyl-CoA + NADP(+) + NAD(+)  (intracellular)
   Genes: MetaCyc_GJ8V_304_MONOMER or MetaCyc_GJ8V_1594_MONOMER or MetaCyc_GJ8V_1611_MONOMER

52. MNXR22988_i, EC 6.2.1.3
   diphosphate(3-) + AMP + acyl-CoA <-> CoA + ATP + oleate  (intracellular)
   Genes: MetaCyc_GJ8V_143_MONOMER or MetaCyc_GJ8V_230_MONOMER or MetaCyc_GJ8V_483_MONOMER or MetaCyc_GJ8V_503_MONOMER or MetaCyc_GJ8V_622_MONOMER or MetaCyc_GJ8V_1393_MONOMER or MetaCyc_GJ8V_1968_MONOMER or MetaCyc_GJ8V_2103_MONOMER

53. MNXR62631_i, EC 3.1.1.3
   H2O + a dietary all-trans-retinyl ester <-> oleate + all-trans-retinol  (intracellular)
   Genes: MetaCyc_GJ8V_1899_MONOMER

54. MNXR2010_i, EC 6.2.1.3
   diphosphate(3-) + AMP + oleoyl-CoA(4-) <-> CoA + ATP + oleate  (intracellular)
   Genes: MetaCyc_GJ8V_143_MONOMER or MetaCyc_GJ8V_230_MONOMER or MetaCyc_GJ8V_483_MONOMER or MetaCyc_GJ8V_503_MONOMER or MetaCyc_GJ8V_622_MONOMER or MetaCyc_GJ8V_1393_MONOMER or MetaCyc_GJ8V_1968_MONOMER or MetaCyc_GJ8V_2103_MONOMER

55. MNXR22237_i, EC 3.1.1.1
   H2O + an all-trans-retinyl ester <-> oleate + all-trans-retinol  (intracellular)
   Genes: MetaCyc_GJ8V_618_MONOMER or MetaCyc_GJ8V_331_MONOMER or MetaCyc_GJ8V_1416_MONOMER

56. Acyl-CoA hydrolase (MNXR10704_i), EC 3.1.2.18, 3.1.2.19, 3.1.2.20
   H2O + acyl-CoA <-> H(+) + CoA + fatty acid anion  (intracellular)
   Genes: MetaCyc_GJ8V_364_MONOMER or MetaCyc_GJ8V_1094_MONOMER

57. 1,2-Diacyl-sn-glycerol acylhydrolase (MNXR59385_i), EC 3.1.1.-, 3.1.1.3
   H2O + 1,2-diacyl-sn-glycerol <-> H(+) + 2-acylglycerol + fatty acid anion  (intracellular)

58. MNXR63184_i
   2-acylglycerol <-> a monoacylglycerol  (intracellular)

59. Monocarboxylic acid amide amidohydrolase (MNXR35946_i), EC 3.5.1.4
   H2O + monocarboxylic acid amide <-> H(+) + NH4(+) + fatty acid anion  (intracellular)
   Genes: MetaCyc_GJ8V_124_MONOMER or MetaCyc_GJ8V_951_MONOMER

60. MNXR63220_i, EC 1.2.1.3
   H2O + fatty aldehyde + NAD(+) <-> H(+) + NADH(2-) + fatty acid anion  (intracellular)
   Genes: MetaCyc_GJ8V_467_MONOMER or MetaCyc_GJ8V_208_MONOMER

61. Carboxylic-ester hydrolase (MNXR59173_i), EC 3.1.1.1
   H(+) + fatty acid anion + a primary alcohol <-> carboxylic ester + H2O  (intracellular)
   Genes: MetaCyc_GJ8V_618_MONOMER or MetaCyc_GJ8V_331_MONOMER or MetaCyc_GJ8V_1416_MONOMER

62. 2-Oxoglutarate dehydrogenase complex (MNXR595_i), EC 1.2.1.52, 1.2.4.2, 1.8.1.4, 2.3.1.61
   CoA + 2-oxoglutarate + NAD(+) <-> NADH(2-) + CO(2) + succinyl-CoA(5-)  (intracellular)
   Genes: jk0707 or jk1373 or jk1936

63. 2-oxoglutarate:[dihydrolipoyllysine-residue succinyltransferase]-lipoyllysine 2-oxidoreductase (decarboxylating, acceptor-succinylating) (MNXR48458_i), EC 1.2.4.2
   2 H(+) + 2-oxoglutarate + Enzyme N6-(lipoyl)lysine <-> CO(2) + [Dihydrolipoyllysine-residue succinyltransferase] S-succinyldihydrolipoyllysine  (intracellular)
   Genes: jk0707 or jk1373 or jk1936

64. RXN-13158.c (MNXR5662_i), EC 1.1.1.85
   NAD(+) + (2R,3S)-3-isopropylmalate(2-) <-> NADH(2-) + CO(2) + 4-methyl-2-oxopentanoate  (intracellular)
   Genes: jk1288 or MetaCyc_GJ8V_1333_MONOMER

65. MNXR37931_i
   a cis-Δ3-decenoyl-[acp] + a malonyl-[acp] <-> a 3-oxo-cis-Δ5-dodecenoyl-[acp] + CO(2) + holo-[acyl-carrier protein]  (intracellular)

66. MNXR24130_i, EC 1.1.1.100
   H(+) + a 3-oxo-cis-Δ5-dodecenoyl-[acp] + NADPH <-> a 3R-hydroxy cis Δ5-dodecenoyl-[acp] + NADP(+)  (intracellular)
   Genes: MetaCyc_GJ8V_236_MONOMER or MetaCyc_GJ8V_852_MONOMER

67. MNXR24131_i, EC 4.2.1.59
   a trans-Δ3-cis-Δ5-dodecenoyl-[acp] + H2O <-> a 3R-hydroxy cis Δ5-dodecenoyl-[acp]  (intracellular)

68. MNXR23869_i, EC 1.3.1.39
   H(+) + NADPH + a trans oct-2-enoyl-[acp] <-> NADP(+) + an octanoyl-[acp]  (intracellular)
   Genes: MetaCyc_GJ8V_304_MONOMER or MetaCyc_GJ8V_1594_MONOMER or MetaCyc_GJ8V_1611_MONOMER

69. MNXR37882_i, EC 2.3.1.41
   CO(2) + a 3-oxo-decanoyl-[acp] + holo-[acyl-carrier protein] <-> an octanoyl-[acp] + a malonyl-[acp]  (intracellular)

70. MNXR63794_i, EC 2.3.1.41
   H(+) + an octanoyl-[acp] + malonyl-CoA <-> CoA + CO(2) + a 3-oxo-decanoyl-[acp]  (intracellular)
   Genes: MetaCyc_GJ8V_304_MONOMER or MetaCyc_GJ8V_1594_MONOMER or MetaCyc_GJ8V_1611_MONOMER

71. MNXR23871_i, EC 1.1.1.100
   H(+) + NADPH + a 3-oxo-decanoyl-[acp] <-> NADP(+) + an (R)-3-hydroxydecanoyl-[acp]  (intracellular)

72. MNXR20342_i, EC 4.2.1.59
   H2O + a trans-Δ2-decenoyl-[acp] <-> an (R)-3-hydroxydecanoyl-[acp]  (intracellular)

73. MNXR19616_i, EC 1.1.1.100
   H(+) + NADPH + a 3-oxoacyl-[acp] <-> NADP(+) + a (3R)-3-hydroxyacyl-[acyl-carrier protein]  (intracellular)
   Genes: MetaCyc_GJ8V_236_MONOMER or MetaCyc_GJ8V_304_MONOMER or MetaCyc_GJ8V_852_MONOMER or MetaCyc_GJ8V_1594_MONOMER or MetaCyc_GJ8V_1611_MONOMER

74. MNXR19611_i, EC 4.2.1.59
   H2O + a trans-2-enoyl-[acyl-carrier protein] <-> a (3R)-3-hydroxyacyl-[acyl-carrier protein]  (intracellular)
   Genes: MetaCyc_GJ8V_304_MONOMER or MetaCyc_GJ8V_1594_MONOMER or MetaCyc_GJ8V_1611_MONOMER

75. MNXR23872_i, EC 1.3.1.39
   H(+) + NADPH + a trans-Δ2-decenoyl-[acp] <-> NADP(+) + a decanoyl-[acp]  (intracellular)
   Genes: MetaCyc_GJ8V_304_MONOMER or MetaCyc_GJ8V_1594_MONOMER or MetaCyc_GJ8V_1611_MONOMER

76. MNXR37883_i, EC 2.3.1.41
   CO(2) + a 3-oxo-dodecanoyl-[acp] + holo-[acyl-carrier protein] <-> a decanoyl-[acp] + a malonyl-[acp]  (intracellular)

77. MNXR63795_i, EC 2.3.1.41
   H(+) + a decanoyl-[acp] + malonyl-CoA <-> CoA + CO(2) + a 3-oxo-dodecanoyl-[acp]  (intracellular)
   Genes: MetaCyc_GJ8V_304_MONOMER or MetaCyc_GJ8V_1594_MONOMER or MetaCyc_GJ8V_1611_MONOMER

78. MNXR23874_i, EC 1.1.1.100
   H(+) + NADPH + a 3-oxo-dodecanoyl-[acp] <-> a (R)-3-hydroxydodecanoyl-[acp] + NADP(+)  (intracellular)

79. MNXR23875_i, EC 4.2.1.59
   H2O + a trans dodec-2-enoyl-[acp] <-> a (R)-3-hydroxydodecanoyl-[acp]  (intracellular)
   Genes: MetaCyc_GJ8V_304_MONOMER or MetaCyc_GJ8V_1594_MONOMER or MetaCyc_GJ8V_1611_MONOMER

80. MNXR23862_i, EC 1.3.1.39
   H(+) + NADPH + a crotonyl-[acp] <-> NADP(+) + a butyryl-[acp]  (intracellular)
   Genes: MetaCyc_GJ8V_304_MONOMER or MetaCyc_GJ8V_1594_MONOMER or MetaCyc_GJ8V_1611_MONOMER

81. MNXR63792_i, EC 2.3.1.41
   H(+) + a butyryl-[acp] + malonyl-CoA <-> CoA + CO(2) + a 3-oxo-hexanoyl-[acp]  (intracellular)
   Genes: MetaCyc_GJ8V_304_MONOMER or MetaCyc_GJ8V_1594_MONOMER or MetaCyc_GJ8V_1611_MONOMER

82. MNXR23864_i, EC 1.1.1.100
   H(+) + NADPH + a 3-oxo-hexanoyl-[acp] <-> an (R)-3-hydroxyhexanoyl-[acp] + NADP(+)  (intracellular)

83. MNXR23865_i, EC 4.2.1.59
   H2O + a trans hex-2-enoyl-[acp] <-> an (R)-3-hydroxyhexanoyl-[acp]  (intracellular)
   Genes: MetaCyc_GJ8V_304_MONOMER or MetaCyc_GJ8V_1594_MONOMER or MetaCyc_GJ8V_1611_MONOMER

84. MNXR23878_i, EC 1.1.1.100
   H(+) + NADPH + a 3-oxo-myristoyl-[acp] <-> NADP(+) + an (3R)-3-hydroxymyristoyl-[acp]  (intracellular)

85. MNXR23879_i, EC 4.2.1.59
   H2O + a trans tetradec-2-enoyl-[acp] <-> an (3R)-3-hydroxymyristoyl-[acp]  (intracellular)

86. MNXR23868_i, EC 1.1.1.100
   H(+) + NADPH + a 3-oxo-octanoyl-[acp] <-> a (R)-3-hydroxyoctanoyl-[acp] + NADP(+)  (intracellular)

87. MNXR20007_i, EC 4.2.1.59
   H2O + a trans oct-2-enoyl-[acp] <-> a (R)-3-hydroxyoctanoyl-[acp]  (intracellular)

88. RXN3O-5293
   a stearoyl-[acp] + NADP(+) <-> a trans-octadec-2-enoyl-[acp] + NADPH + H(+)  (intracellular)
   Genes: MetaCyc_GJ8V_304_MONOMER or MetaCyc_GJ8V_1594_MONOMER or MetaCyc_GJ8V_1611_MONOMER

89. MNXR23934_i, EC 1.3.1.9
   H(+) + NADH(2-) + a trans-octadec-2-enoyl-[acp] <-> a stearoyl-[acp] + NAD(+)  (intracellular)

90. MNXR63775_i, EC 3.1.2.14
   H2O + a stearoyl-[acp] <-> H(+) + stearate + holo-[acyl-carrier protein]  (intracellular)

91. MNXR37885_i, EC 2.3.1.41
   CO(2) + a 3-oxo-palmitoyl-[acp] + holo-[acyl-carrier protein] <-> a myristoyl-[acp] + a malonyl-[acp]  (intracellular)

92. MNXR63797_i, EC 2.3.1.41
   H(+) + a myristoyl-[acp] + malonyl-CoA <-> CoA + CO(2) + a 3-oxo-palmitoyl-[acp]  (intracellular)
   Genes: MetaCyc_GJ8V_304_MONOMER or MetaCyc_GJ8V_1594_MONOMER or MetaCyc_GJ8V_1611_MONOMER

93. MNXR23882_i, EC 1.1.1.100
   H(+) + NADPH + a 3-oxo-palmitoyl-[acp] <-> an (R)-3-hydroxypalmitoyl-[acp] + NADP(+)  (intracellular)

94. MNXR20008_i, EC 4.2.1.59
   H2O + a trans hexadecenoyl-[acp] <-> an (R)-3-hydroxypalmitoyl-[acp]  (intracellular)

95. MNXR23861_i, EC 1.1.1.100
   H(+) + NADPH + an acetoacetyl-[acp] <-> NADP(+) + a (R)-3-hydroxybutanoyl-[acp]  (intracellular)
   Genes: MetaCyc_GJ8V_236_MONOMER or MetaCyc_GJ8V_304_MONOMER or MetaCyc_GJ8V_852_MONOMER or MetaCyc_GJ8V_1594_MONOMER or MetaCyc_GJ8V_1611_MONOMER

96. MNXR20006_i, EC 4.2.1.59
   H2O + a crotonyl-[acp] <-> a (R)-3-hydroxybutanoyl-[acp]  (intracellular)
   Genes: MetaCyc_GJ8V_304_MONOMER or MetaCyc_GJ8V_1594_MONOMER or MetaCyc_GJ8V_1611_MONOMER

97. MNXR23880_i, EC 1.3.1.39
   H(+) + NADPH + a trans tetradec-2-enoyl-[acp] <-> NADP(+) + a myristoyl-[acp]  (intracellular)
   Genes: MetaCyc_GJ8V_304_MONOMER or MetaCyc_GJ8V_1594_MONOMER or MetaCyc_GJ8V_1611_MONOMER

98. MNXR23883_i, EC 1.3.1.39
   H(+) + NADPH + a trans hexadecenoyl-[acp] <-> a palmitoyl-[acp] + NADP(+)  (intracellular)
   Genes: MetaCyc_GJ8V_304_MONOMER or MetaCyc_GJ8V_1594_MONOMER or MetaCyc_GJ8V_1611_MONOMER

99. MNXR63788_i, EC 2.3.1.41
   H(+) + a palmitoyl-[acp] + malonyl-CoA <-> a 3-oxo-stearoyl-[acp] + CoA + CO(2)  (intracellular)

100. MNXR23932_i, EC 1.1.1.100
   H(+) + a 3-oxo-stearoyl-[acp] + NADPH <-> a (R)-3-hydroxystearoyl-[acp] + NADP(+)  (intracellular)

101. MNXR23933_i, EC 4.2.1.59
   a trans-octadec-2-enoyl-[acp] + H2O <-> a (R)-3-hydroxystearoyl-[acp]  (intracellular)

102. MNXR62742_i, EC 1.1.1.100
   H(+) + NADPH + a 3-oxo-docosapentaenoyl [acp] <-> NADP(+) + 3R-hydroxy-docosapentaenoyl [acp]  (intracellular)

103. MNXR23876_i, EC 1.3.1.39
   H(+) + NADPH + a trans dodec-2-enoyl-[acp] <-> NADP(+) + a dodecanoyl-[acp]  (intracellular)
   Genes: MetaCyc_GJ8V_304_MONOMER or MetaCyc_GJ8V_1594_MONOMER or MetaCyc_GJ8V_1611_MONOMER

104. MNXR37884_i, EC 2.3.1.41
   CO(2) + a 3-oxo-myristoyl-[acp] + holo-[acyl-carrier protein] <-> a dodecanoyl-[acp] + a malonyl-[acp]  (intracellular)

105. MNXR37881_i, EC 2.3.1.41
   CO(2) + a 3-oxo-octanoyl-[acp] + holo-[acyl-carrier protein] <-> a malonyl-[acp] + a hexanoyl-[acp]  (intracellular)

106. MNXR36837_i, EC 2.3.1.41
   CO(2) + a 3-oxoacyl-[acp] + holo-[acyl-carrier protein] <-> a 2,3,4-saturated fatty acyl-[acp] + a malonyl-[acp]  (intracellular)
   Genes: MetaCyc_GJ8V_304_MONOMER or MetaCyc_GJ8V_1594_MONOMER or MetaCyc_GJ8V_1611_MONOMER

107. MNXR20330_i, EC 1.3.1.9
   H(+) + NADH(2-) + a trans-2-enoyl-[acyl-carrier protein] <-> a 2,3,4-saturated fatty acyl-[acp] + NAD(+)  (intracellular)

108. MNXR20331_i, EC 1.3.1.10
   H(+) + a trans-2-enoyl-[acyl-carrier protein] + NADPH <-> NADP(+) + a 2,3,4-saturated fatty acyl-[acp]  (intracellular)
   Genes: MetaCyc_GJ8V_304_MONOMER or MetaCyc_GJ8V_1594_MONOMER or MetaCyc_GJ8V_1611_MONOMER

109. MNXR63931_i, EC 2.3.1.51
   a 1,2-diacylglycerol-3-phosphate + holo-[acyl-carrier protein] <-> 1-acyl-sn-glycerol 3-phosphate + a 2,3,4-saturated fatty acyl-[acp]  (intracellular)

110. acyl-ACP:1-acyl-sn-glycerol-3-phosphate 2-O-acyltransferase (MNXR61131_i), EC 2.3.1.51
   a 1,2-diacylglycerol-3-phosphate + holo-[acyl-carrier protein] <-> 1-acyl-sn-glycerol 3-phosphate + acyl-[acyl-carrier protein]  (intracellular)
   Genes: MetaCyc_GJ8V_2000_MONOMER

111. MNXR62701_i
   H(+) + NADPH + selenodiglutathione(2-) <-> H(+) + NADP(+) + glutathione + glutathioselenol(1-)  (intracellular)

112. MNXR62703_i
   H(+) + NADPH + glutathioselenol(1-) <-> NADP(+) + glutathione + hydrogen selenide  (intracellular)

113. MNXR62674_i, EC 1.8.4.9
   3 H(+) + selenous acid + AMP + glutathione disulfide(2-) <-> 2 H(+) + adenosine 5'-phosphoselenate + 2 glutathione  (intracellular)

114. MNXR20655_i, EC 1.8.4.-
   2 glutathione + an oxidized glutaredoxin <-> glutathione disulfide(2-) + a reduced glutaredoxin  (intracellular)

115. MNXR24028_i, EC 1.20.4.1
   H2O + arsenite(1-) + an oxidized glutaredoxin <-> a reduced glutaredoxin + arsenate(2-)  (intracellular)
   Genes: MetaCyc_GJ8V_2059_MONOMER

116. MNXR37677_i, EC 2.4.2.1
   purine ribonucleoside + arsenate(2-) <-> ribose-1-arsenate + purine nucleobase  (intracellular)
   Genes: MetaCyc_GJ8V_1723_MONOMER

117. RXN-14029
   a purine 2'-deoxyribonucleoside: + phosphate <-> purine nucleobase + 2-deoxy-alpha-D-ribose 1-phosphate(2-)  (intracellular)
   Genes: MetaCyc_GJ8V_1723_MONOMER

118. MNXR37237_i, EC 2.4.2.1
   purine ribonucleoside + phosphate <-> alpha-D-ribose 1-phosphate(2-) + purine nucleobase  (intracellular)
   Genes: MetaCyc_GJ8V_1723_MONOMER

119. MNXR37246_i, EC 3.2.2.1
   H2O + purine ribonucleoside <-> aldehydo-D-ribose + purine nucleobase  (intracellular)
   Genes: MetaCyc_GJ8V_239_MONOMER or MetaCyc_GJ8V_2139_MONOMER

120. MNXR20463_i, EC 3.2.2.2
   H2O + inosine <-> aldehydo-D-ribose + hypoxanthine  (intracellular)

121. MNXR24172_i, EC 3.2.2.1
   H2O + guanosine <-> aldehydo-D-ribose + guanine  (intracellular)
   Genes: MetaCyc_GJ8V_239_MONOMER or MetaCyc_GJ8V_2139_MONOMER

122. MNXR24171_i, EC 3.2.2.1
   H2O + xanthosine <-> aldehydo-D-ribose + 9H-xanthine  (intracellular)
   Genes: MetaCyc_GJ8V_239_MONOMER or MetaCyc_GJ8V_2139_MONOMER

123. MNXR62118_i, EC 2.7.1.15
   H(+) + ADP + D-ribose 5-phosphate <-> aldehydo-D-ribose + ATP  (intracellular)
   Genes: MetaCyc_GJ8V_2138_MONOMER

124. MNXR5507_i, EC 3.2.2.-
   H2O + cytidine <-> aldehydo-D-ribose + cytosine  (intracellular)

125. MNXR6175_i, EC 3.2.2.3
   H2O + uridine <-> uracil + aldehydo-D-ribose  (intracellular)

126. MNXR20082_i, EC 3.2.2.7
   H2O + adenosine <-> adenine + aldehydo-D-ribose  (intracellular)

127. MNXR24255_i
   beta-D-ribose <-> aldehydo-D-ribose  (intracellular)

128. MNXR21687_i, EC 2.4.2.1
   5'-deoxy-5'-fluoroadenosine + phosphate <-> 5-fluoro-5-deoxy-D-ribose-1-phosphate + adenine  (intracellular)
   Genes: MetaCyc_GJ8V_1723_MONOMER

129. MNXR24120_i, EC 2.4.99.17
   2 H(+) + an epoxyqueuosine34 in tRNA + adenine + L-methionine zwitterion <-> a 7-aminomethyl-7-deazaguanosine34 in tRNA + S-adenosyl-L-methionine  (intracellular)

130. MNXR63854_i, EC 2.4.2.29
   7-ammoniomethyl-7-deazaguanine + a guanine34 in tRNA <-> a 7-aminomethyl-7-deazaguanosine34 in tRNA + guanine  (intracellular)
   Genes: MetaCyc_GJ8V_2076_MONOMER

131. MNXR62085_i, EC 2.4.2.29
   H(+) + queuine + a guanine34 in tRNA <-> guanine + queuosine at position 34 of a tRNA  (intracellular)
   Genes: MetaCyc_GJ8V_2076_MONOMER

132. MNXR49556_i
   an epoxyqueuosine34 in tRNA <-> queuosine at position 34 of a tRNA  (intracellular)

133. R02961 (MNXR19359_i), EC 2.1.1.72
   H(+) + DNA-6-Methyl-Amino-Purines + S-adenosyl-L-homocysteine <-> DNA-Adenines + S-adenosyl-L-methionine  (intracellular)
   Genes: MetaCyc_GJ8V_548_MONOMER or MetaCyc_GJ8V_930_MONOMER or MetaCyc_GJ8V_1281_MONOMER

134. MNXR49698_i, EC 2.1.1.-
   S-adenosyl-L-homocysteine + a methylated methyl acceptor <-> S-adenosyl-L-methionine + a demethylated methyl acceptor  (intracellular)

135. MNXR710_i, EC 2.1.1.163
   H(+) + S-adenosyl-L-homocysteine + menaquinol-8 <-> S-adenosyl-L-methionine + 2-demethylmenaquinol-8  (intracellular)
   Genes: MetaCyc_GJ8V_1918_MONOMER

136. MNXR55224_i, EC 2.5.1.74
   H(+) + 1,4-dihydroxy-2-naphthoate + all-trans-Octaprenyl diphosphate <-> diphosphate(3-) + CO(2) + 2-demethylmenaquinol-8  (intracellular)
   Genes: MetaCyc_GJ8V_1930_MONOMER

137. MNXR64061_i, EC 6.4.1.3
   H(+) + 2-carboxyl-cerotoyl-CoA <-> hexacosanoyl-CoA + CO(2)  (intracellular)
   Genes: MetaCyc_GJ8V_145_MONOMER or MetaCyc_GJ8V_1599_MONOMER or MetaCyc_GJ8V_1711_MONOMER

138. MNXR61463_i, EC 1.2.4.4
   H(+) + 3-methyl-2-oxobutanoate + an [apo BCAA dehydrogenase E2 protein] N6-lipoyl-L-lysine <-> an [apo BCAA dehydrogenase E2 protein] N6-S-[2-methylpropanoyl]dihydrolipoyl-L-lysine + CO(2)  (intracellular)

139. MNXR19382_i, EC 2.3.1.168
   isobutyryl-CoA + an [apo BCAA dehydrogenase E2 protein] N6-dihydrolipoyl-L-lysine <-> an [apo BCAA dehydrogenase E2 protein] N6-S-[2-methylpropanoyl]dihydrolipoyl-L-lysine + CoA  (intracellular)

140. 3-methyl-2-oxobutanoate:NAD+ oxidoreductase (CoA-mehtylpropanoylating) (MNXR3956_i), EC 1.2.1.25
   CoA + 3-methyl-2-oxobutanoate + NAD(+) <-> NADH(2-) + CO(2) + isobutyryl-CoA  (intracellular)

141. MNXR63793_i, EC 2.3.1.41
   H(+) + a hexanoyl-[acp] + malonyl-CoA <-> CoA + CO(2) + a 3-oxo-octanoyl-[acp]  (intracellular)
   Genes: MetaCyc_GJ8V_304_MONOMER or MetaCyc_GJ8V_1594_MONOMER or MetaCyc_GJ8V_1611_MONOMER

142. MNXR63796_i, EC 2.3.1.41
   H(+) + a dodecanoyl-[acp] + malonyl-CoA <-> CoA + CO(2) + a 3-oxo-myristoyl-[acp]  (intracellular)
   Genes: MetaCyc_GJ8V_304_MONOMER or MetaCyc_GJ8V_1594_MONOMER or MetaCyc_GJ8V_1611_MONOMER

143. MNXR47463_i, EC 2.3.1.41
   CO(2) + an acetoacetyl-[acp] + holo-[acyl-carrier protein] <-> acetyl-[acyl-carrier protein] + a malonyl-[acp]  (intracellular)
   Genes: MetaCyc_GJ8V_304_MONOMER or MetaCyc_GJ8V_1594_MONOMER or MetaCyc_GJ8V_1611_MONOMER

144. MNXR62017_i, EC 2.3.1.39
   H(+) + holo-[acyl-carrier protein] + malonyl-CoA <-> CoA + a malonyl-[acp]  (intracellular)
   Genes: MetaCyc_GJ8V_304_MONOMER or MetaCyc_GJ8V_1594_MONOMER or MetaCyc_GJ8V_1611_MONOMER

145. RXN3O-1803
   a palmitoyl-[acp] + a malonyl-[acp] <-> a 3-oxo-stearoyl-[acp] + CO(2) + holo-[acyl-carrier protein]  (intracellular)

146. RXN3O-5304
   a stearoyl-[acp] + CoA <-> stearoyl-CoA(4-) + holo-[acyl-carrier protein]  (intracellular)
   Genes: MetaCyc_GJ8V_304_MONOMER or MetaCyc_GJ8V_1594_MONOMER or MetaCyc_GJ8V_1611_MONOMER

147. MNXR37479_i
   intracellular S0 + holo-[acyl-carrier protein] <-> a perthiol + intracellular S0  (intracellular)

148. MNXR37480_i
   a DsrEFH complex + a perthiol <-> [DsrEFH complex] persulfide + holo-[acyl-carrier protein]  (intracellular)

149. MNXR21810_i
   a DsrEFH complex + [DsrC] persulfide <-> [DsrEFH complex] persulfide + a DsrC sulfur carrier protein  (intracellular)

150. MNXR21790_i, EC 1.8.99.1
   3 H2O + [DsrC] persulfide <-> HSO(3)(-) + a DsrC sulfur carrier protein  (intracellular)
   Genes: MetaCyc_GJ8V_249_MONOMER

151. MNXR21792_i
   a DsrC protein with an intramolecular disulfide bond <-> a DsrC sulfur carrier protein  (intracellular)

152. MNXR21811_i, EC 1.8.99.1
   3 H2O + [DsrC] persulfide <-> HSO(3)(-) + a DsrC protein with an intramolecular disulfide bond  (intracellular)
   Genes: MetaCyc_GJ8V_249_MONOMER

153. MNXR37478_i
   a DsrC protein with an intramolecular disulfide bond + hydrogen sulfide <-> [DsrC] persulfide  (intracellular)

154. AMP,sulfite:acceptor oxidoreductase (adenosine-5'-phosphosulfate-forming) (MNXR56711_i), EC 1.8.99.2
   2 H(+) + AMP + HSO(3)(-) + an oxidized electron acceptor <-> AH2 + adenosine 5'-phosphosulfate  (intracellular)
   Genes: MetaCyc_GJ8V_251_MONOMER

155. MNXR62671_i, EC 1.3.99.-
   AH2 + 3-oxocholest-4,24-dien-26-oyl-CoA <-> 3-oxocholest-4-en-26-oyl-CoA + an oxidized electron acceptor  (intracellular)

156. MNXR62670_i, EC 6.2.1.3
   2 H(+) + 3-oxocholest-4-en-26-oate + CoA + ATP <-> diphosphate(3-) + AMP + 3-oxocholest-4-en-26-oyl-CoA  (intracellular)
   Genes: MetaCyc_GJ8V_143_MONOMER or MetaCyc_GJ8V_230_MONOMER or MetaCyc_GJ8V_483_MONOMER or MetaCyc_GJ8V_503_MONOMER or MetaCyc_GJ8V_622_MONOMER or MetaCyc_GJ8V_1393_MONOMER or MetaCyc_GJ8V_1968_MONOMER or MetaCyc_GJ8V_2103_MONOMER

157. MNXR20176_i, EC 6.3.4.15
   a biotinylated [BCCP monomer] + diphosphate(3-) + AMP <-> a [biotin-carboxyl-carrier protein monomer] + ATP + biotin  (intracellular)
   Genes: MetaCyc_GJ8V_1710_MONOMER

158. MNXR49040_i, EC 2.8.1.6
   H(+) + biotin + 2 5'-deoxyadenosine + 2 L-methionine zwitterion + an unsulfurated sulfur acceptor <-> dethiobiotin(1-) + 2 S-adenosyl-L-methionine + S-sulfanyl-[acceptor]  (intracellular)
   Genes: MetaCyc_GJ8V_711_MONOMER

159. MNXR49860_i, EC 2.8.1.-
   H(+) + S-adenosyl-L-homocysteine + 5'-deoxyadenosine + L-methionine zwitterion + an unsulfurated sulfur acceptor + 2-methylthio-N-6-isopentyl adenosine-37 tRNA <-> 2 S-adenosyl-L-methionine + N-6-isopentyl adenosine-37 tRNA + S-sulfanyl-[acceptor]  (intracellular)
   Genes: MetaCyc_GJ8V_1156_MONOMER

160. MNXR49618_i
   an L-cysteine desulfurase + S-sulfanyl-[acceptor] <-> an [L-cysteine desulfurase]-S-sulfanyl-L-cysteine + a sulfur acceptor  (intracellular)
   Genes: MetaCyc_GJ8V_1016_MONOMER or MetaCyc_GJ8V_1366_MONOMER

161. MNXR22265_i
   AMP + an L-cysteine desulfurase + a thiocarboxy-adenylated-[ThiS-Protein] <-> an [L-cysteine desulfurase]-S-sulfanyl-L-cysteine + a carboxy-adenylated-[ThiS sulfur-carrier protein]  (intracellular)

162. MNXR24160_i, EC 2.8.1.7
   L-cysteine zwitterion + an L-cysteine desulfurase <-> L-alanine zwitterion + an [L-cysteine desulfurase]-S-sulfanyl-L-cysteine  (intracellular)
   Genes: MetaCyc_GJ8V_1016_MONOMER or MetaCyc_GJ8V_1366_MONOMER

163. MNXR49832_i, EC 2.8.1.7
   L-cysteine zwitterion + a [ThiI sulfur-carrier protein]-L-cysteine <-> a [ThiI sulfur-carrier protein]-S-sulfanylcysteine + L-alanine zwitterion  (intracellular)
   Genes: MetaCyc_GJ8V_1016_MONOMER or MetaCyc_GJ8V_1366_MONOMER

164. MNXR24016_i
   a ThiI sulfur-carrier protein + AMP + a thiocarboxy-adenylated-[ThiS-Protein] <-> a [ThiI sulfur-carrier protein]-S-sulfanylcysteine + a carboxy-adenylated-[ThiS sulfur-carrier protein]  (intracellular)

165. MNXR24017_i, EC 2.7.7.73
   diphosphate(3-) + a carboxy-adenylated-[ThiS sulfur-carrier protein] <-> a ThiS sulfur-carrier protein + ATP  (intracellular)